Glycine, serine and threonine metabolism - Pyrococcus sp. NA2
KEGG pathway pyn00260
Organism: Pyrococcus sp. NA2 (Prokaryotes > Archaea > Methanobacteriota > Pyrococcus)
Projected from a reference pathway through KEGG orthologs, so not all of it need apply to this organism.
Class: Metabolism > Amino acid metabolism

[Threonine biosynthesis, aspartate => homoserine => threonine (module M00018, complete in this genome)]
Step 1: L-Aspartate => 4-Phospho-L-aspartate. ATP + L-Aspartate <=> ADP + 4-Phospho-L-aspartate (R00480, EC 2.7.2.4). Catalysed by aspartate kinase: PNA2_1710, PNA2_1711.
Step 2: 4-Phospho-L-aspartate => L-Aspartate 4-semialdehyde. L-Aspartate 4-semialdehyde + Orthophosphate + NADP+ <=> 4-Phospho-L-aspartate + NADPH + H+ (R02291, EC 1.2.1.11). Catalysed by aspartate-semialdehyde dehydrogenase: PNA2_1707.
Step 3: L-Aspartate 4-semialdehyde <=> L-Homoserine. L-Homoserine + NAD+ <=> L-Aspartate 4-semialdehyde + NADH + H+ (R01773, EC 1.1.1.3). Catalysed by homoserine dehydrogenase: PNA2_1488. Alternatively: L-Homoserine + NADP+ <=> L-Aspartate 4-semialdehyde + NADPH + H+ (R01775, EC 1.1.1.3). Catalysed by homoserine dehydrogenase: PNA2_1488.
Step 4: L-Homoserine => O-Phospho-L-homoserine. ATP + L-Homoserine <=> ADP + O-Phospho-L-homoserine (R01771, EC 2.7.1.39). Catalysed by homoserine kinase: PNA2_1709.
Step 5: O-Phospho-L-homoserine => L-Threonine. O-Phospho-L-homoserine + H2O <=> L-Threonine + Orthophosphate (R01466, EC 4.2.3.1). Catalysed by threonine synthase: PNA2_0213, PNA2_1982, PNA2_1708.

[Serine biosynthesis, glycerate-3P => serine (module M00020, complete in this genome)]
Step 1: 3-Phospho-D-glycerate <=> 3-Phosphonooxypyruvate. 3-Phospho-D-glycerate + NAD+ <=> 3-Phosphonooxypyruvate + NADH + H+ (R01513, EC 1.1.1.95). Catalysed by D-3-phosphoglycerate dehydrogenase / 2-oxoglutarate reductase: PNA2_1969.
Step 2: 3-Phosphonooxypyruvate <=> O-Phospho-L-serine. O-Phospho-L-serine + 2-Oxoglutarate <=> 3-Phosphonooxypyruvate + L-Glutamate (R04173, EC 2.6.1.52). Catalysed by phosphoserine transaminase: PNA2_1885.
Step 3: O-Phospho-L-serine => L-Serine. O-Phospho-L-serine + H2O <=> L-Serine + Orthophosphate (R00582, EC 3.1.3.3). Catalysed by phosphoserine phosphatase: PNA2_0472.

[Cysteine biosynthesis, homocysteine + serine => cysteine (module M00338, complete in this genome)]
Step 1: L-Serine + L-Homocysteine => L-Cystathionine. L-Serine + L-Homocysteine <=> L-Cystathionine + H2O (R01290, EC 4.2.1.22). Catalysed by cystathionine beta-synthase: PNA2_1580.
Step 2: L-Cystathionine <=> L-Cysteine. L-Cystathionine + H2O <=> L-Cysteine + Ammonia + 2-Oxobutanoate (R01001, EC 4.4.1.1). Catalysed by cystathionine gamma-lyase: PNA2_1581.

[Glycine cleavage system (module M00621, partly present)]
Step 1: Glycine + Lipoylprotein <=> [Protein]-S8-aminomethyldihydrolipoyllysine + CO2 (R03425, EC 1.4.4.2). Catalysed by glycine cleavage system P protein (glycine dehydrogenase) subunit 1: PNA2_0819; glycine cleavage system P protein (glycine dehydrogenase) subunit 2: PNA2_0820.
Step 2: [Protein]-S8-aminomethyldihydrolipoyllysine + Tetrahydrofolate <=> Dihydrolipoylprotein + 5,10-Methylenetetrahydrofolate + Ammonia (R04125, EC 2.1.2.10). Catalysed by glycine cleavage system T protein (aminomethyltransferase): PNA2_1772.
Step 3: Dihydrolipoylprotein => Lipoylprotein. Reaction R03815. No gene is listed for this step.
Step 4: From the substrate of step 2: Glycine + Tetrahydrofolate => Ammonia + 5,10-Methylenetetrahydrofolate. Glycine + Tetrahydrofolate + NAD+ <=> 5,10-Methylenetetrahydrofolate + Ammonia + CO2 + NADH + H+ (R01221, EC 1.4.1.27). Catalysed by glycine cleavage system P protein (glycine dehydrogenase) subunit 1: PNA2_0819; glycine cleavage system P protein (glycine dehydrogenase) subunit 2: PNA2_0820; glycine cleavage system T protein (aminomethyltransferase): PNA2_1772; glycine cleavage system H protein: PNA2_1896.

[Further reactions]
Glycine <=> L-Serine. 5,10-Methylenetetrahydrofolate + Glycine + H2O <=> Tetrahydrofolate + L-Serine (R00945, EC 2.1.2.1). Catalysed by glycine hydroxymethyltransferase: PNA2_0242.
Glycine <=> L-2-Amino-3-oxobutanoic acid. Acetyl-CoA + Glycine <=> CoA + L-2-Amino-3-oxobutanoic acid (R00371, EC 2.3.1.29). Catalysed by glycine C-acetyltransferase: PNA2_0908.
L-Threonine => L-2-Amino-3-oxobutanoic acid. L-Threonine + NAD+ <=> L-2-Amino-3-oxobutanoic acid + NADH + H+ (R01465, EC 1.1.1.103). Catalysed by threonine 3-dehydrogenase: PNA2_1272.
L-Serine => L-Cysteine. L-Serine + Hydrogen sulfide <=> L-Cysteine + H2O (R00891, EC 4.2.1.22). Catalysed by cystathionine beta-synthase: PNA2_1580.
L-Serine => L-Tryptophan. L-Serine + Indoleglycerol phosphate <=> L-Tryptophan + D-Glyceraldehyde 3-phosphate + H2O (R02722, EC 4.2.1.20). Catalysed by tryptophan synthase alpha chain: PNA2_0311; tryptophan synthase beta chain: PNA2_0309; tryptophan synthase beta chain: PNA2_0169.
D-Glycerate => 2-Phospho-D-glycerate. D-Glycerate + ATP <=> 2-Phospho-D-glycerate + ADP (R08572, EC 2.7.1.165). Catalysed by glycerate 2-kinase: PNA2_1140.
2-Phospho-D-glycerate <=> 3-Phospho-D-glycerate (R01518, EC 5.4.2.12). Catalysed by 2,3-bisphosphoglycerate-independent phosphoglycerate mutase: PNA2_0565.

[Modules complete in this genome]
Serine biosynthesis, glycerate-3P => serine (M00020)
Cysteine biosynthesis, homocysteine + serine => cysteine (M00338)
Threonine biosynthesis, aspartate => homoserine => threonine (M00018)
